One subsystem of AGORA2 Enterococcus casseliflavus ATCC 12755, a genome-scale metabolic model of Enterococcus casseliflavus ATCC 12755, version 2.01: 3 reactions and 5 genes.

reaction | equation | compartment | EC | gene rule | PMID
Cytidine Deaminase (Gemcitabine) | Gemcitabine + Water + proton => 2,2-Difluorodeoxyuridine + Ammonium | cytosol | - | 888066.3.1414.peg or 888066.3.998.peg | -
Cytosine Deaminase (5-Fluorocytosine) | 5-Fluorocytosine + Water + proton => 5-Fluorouracil + Ammonium | cytosol | - | 888066.3.263.peg or 888066.3.596.peg | -
B-Galactosidase (Lactulose), Extracellular | Water + Lactulose => D-Fructose + D-Galactose | extracellular space | - | 888066.3.1043_9.peg | -

Subsystem: Drug metabolism